Astrocyte with PAP GSMM (SchroederLabWSU/ecMMU1868-TPS): Heparan sulfate degradation
Organism: Mus musculus
33 reactions and 6 genes.

1. Heparan sulfate proteoglycan protease, lysosome (endosome) (HSPASEly)
   H2O [lysosome] + Heparan Sulfate Proteoglycan [lysosome] + 0.915963 prot_standard [cytoplasm] → Protein-Linked Serine Residue (Glycosaminoglycan Attachment Site) [lysosome] + Heparan Sulfate, Free Chain [lysosome]

2. N-acetylglucosamine-6-sulfatase, lysosomal (S6TASE1ly)
   H2O [lysosome] + Heparan Sulfate, Free Chain [lysosome] + 0.292524 prot_A0A1W2P6W9 [cytoplasm] → H+ [lysosome] + Heparan Sulfate, Degradation Product 1 [lysosome] + Sulfate [lysosome]
   Genes: Gns

3. Heparan-N-sulfatase, lysosomal (HS1ly)
   H2O [lysosome] + Heparan Sulfate, Degradation Product 1 [lysosome] + 1.7039 prot_Q9EQ08 [cytoplasm] → H+ [lysosome] + Heparan Sulfate, Degradation Product 2 [lysosome] + Sulfate [lysosome]
   Genes: Sgsh

4. Heparan-glucosaminide N-acetyltransferase, lysosomal (HSAT1ly)
   Acetyl Coenzyme A [cytoplasm] + Heparan Sulfate, Degradation Product 2 [lysosome] + 0.915963 prot_standard [cytoplasm] → CoA [cytoplasm] + H+ [lysosome] + Heparan Sulfate, Degradation Product 3 [lysosome]

5. Alpha-N-acetylglucosaminidase, lysosomal (GLCNACASE1ly)
   H2O [lysosome] + Heparan Sulfate, Degradation Product 3 [lysosome] + 2.69967 prot_O54752 [cytoplasm] → N-Acetyl-D-Glucosamine [lysosome] + Heparan Sulfate, Degradation Product 4 [lysosome]
   Genes: Naglu

6. Alpha-L-iduronidase, lysosomal (IDOAASE1ly)
   H2O [lysosome] + Heparan Sulfate, Degradation Product 4 [lysosome] + 23.8467 prot_P48441 [cytoplasm] → Heparan Sulfate, Degradation Product 5 [lysosome] + L-Iduronate [lysosome]
   Genes: Idua

7. N-acetylglucosamine-6-sulfatase, lysosomal (S6TASE2ly)
   H2O [lysosome] + Heparan Sulfate, Degradation Product 5 [lysosome] + 0.292524 prot_A0A1W2P6W9 [cytoplasm] → H+ [lysosome] + Heparan Sulfate, Degradation Product 6 [lysosome] + Sulfate [lysosome]
   Genes: Gns

8. Heparan-N-sulfatase, lysosomal (HS2ly)
   H2O [lysosome] + Heparan Sulfate, Degradation Product 6 [lysosome] + 1.7039 prot_Q9EQ08 [cytoplasm] → H+ [lysosome] + Heparan Sulfate, Degradation Product 7 [lysosome] + Sulfate [lysosome]
   Genes: Sgsh

9. Heparan-glucosaminide N-acetyltransferase, lysosomal (HSAT2ly)
   Acetyl Coenzyme A [cytoplasm] + Heparan Sulfate, Degradation Product 7 [lysosome] + 0.915963 prot_standard [cytoplasm] → CoA [cytoplasm] + H+ [lysosome] + Heparan Sulfate, Degradation Product 8 [lysosome]

10. Alpha-N-acetylglucosaminidase, lysosomal (GLCNACASE2ly)
   H2O [lysosome] + Heparan Sulfate, Degradation Product 8 [lysosome] + 2.69967 prot_O54752 [cytoplasm] → N-Acetyl-D-Glucosamine [lysosome] + Heparan Sulfate, Degradation Product 9 [lysosome]
   Genes: Naglu

11. Beta-glucuronidase, lysosomal (GLCAASE1ly)
   H2O [lysosome] + Heparan Sulfate, Degradation Product 9 [lysosome] + 0.103049 prot_P12265 [cytoplasm] → D-Glucuronate [lysosome] + Heparan Sulfate, Degradation Product 10 [lysosome]
   Genes: Gusb

12. N-acetylglucosamine-3-sulfatase, lysosomal (S3TASE1ly)
   H2O [lysosome] + Heparan Sulfate, Degradation Product 10 [lysosome] + 0.915963 prot_standard [cytoplasm] → H+ [lysosome] + Heparan Sulfate, Degradation Product 11 [lysosome] + Sulfate [lysosome]

13. N-acetylglucosamine-3-sulfatase, lysosomal (reversible) (S3TASE1ly_REV)
   H+ [lysosome] + Heparan Sulfate, Degradation Product 11 [lysosome] + 0.915963 prot_standard [cytoplasm] + Sulfate [lysosome] → H2O [lysosome] + Heparan Sulfate, Degradation Product 10 [lysosome]

14. N-acetylglucosamine-6-sulfatase, lysosomal (S6TASE3ly)
   H2O [lysosome] + Heparan Sulfate, Degradation Product 11 [lysosome] + 0.292524 prot_A0A1W2P6W9 [cytoplasm] → H+ [lysosome] + Heparan Sulfate, Degradation Product 12 [lysosome] + Sulfate [lysosome]
   Genes: Gns

15. Heparan-N-sulfatase, lysosomal (HS3ly)
   H2O [lysosome] + Heparan Sulfate, Degradation Product 12 [lysosome] + 1.7039 prot_Q9EQ08 [cytoplasm] → H+ [lysosome] + Heparan Sulfate, Degradation Product 13 [lysosome] + Sulfate [lysosome]
   Genes: Sgsh

16. Heparan-glucosaminide N-acetyltransferase, lysosomal (HSAT3ly)
   Acetyl Coenzyme A [cytoplasm] + Heparan Sulfate, Degradation Product 13 [lysosome] + 0.915963 prot_standard [cytoplasm] → CoA [cytoplasm] + H+ [lysosome] + Heparan Sulfate, Degradation Product 14 [lysosome]

17. Alpha-N-acetylglucosaminidase, lysosomal (GLCNACASE3ly)
   H2O [lysosome] + Heparan Sulfate, Degradation Product 14 [lysosome] + 2.69967 prot_O54752 [cytoplasm] → N-Acetyl-D-Glucosamine [lysosome] + Heparan Sulfate, Degradation Product 15 [lysosome]
   Genes: Naglu

18. Iduronate-2-sulfatase, lysosomal (S2TASE1ly)
   H2O [lysosome] + Heparan Sulfate, Degradation Product 15 [lysosome] + 0.804456 prot_F6X9C5 [cytoplasm] → H+ [lysosome] + Heparan Sulfate, Degradation Product 16 [lysosome] + Sulfate [lysosome]
   Genes: Ids

19. Alpha-L-iduronidase, lysosomal (IDOAASE2ly)
   H2O [lysosome] + Heparan Sulfate, Degradation Product 16 [lysosome] + 23.8467 prot_P48441 [cytoplasm] → Heparan Sulfate, Degradation Product 17 [lysosome] + L-Iduronate [lysosome]
   Genes: Idua

20. N-acetylglucosamine-3-sulfatase, lysosomal (S3TASE2ly)
   H2O [lysosome] + Heparan Sulfate, Degradation Product 17 [lysosome] + 0.915963 prot_standard [cytoplasm] → H+ [lysosome] + Heparan Sulfate, Degradation Product 18 [lysosome] + Sulfate [lysosome]

21. Heparan-N-sulfatase, lysosomal (HS4ly)
   H2O [lysosome] + Heparan Sulfate, Degradation Product 18 [lysosome] + 1.7039 prot_Q9EQ08 [cytoplasm] → H+ [lysosome] + Heparan Sulfate, Degradation Product 19 [lysosome] + Sulfate [lysosome]
   Genes: Sgsh

22. Heparan-glucosaminide N-acetyltransferase, lysosomal (HSAT4ly)
   Acetyl Coenzyme A [cytoplasm] + Heparan Sulfate, Degradation Product 19 [lysosome] + 0.915963 prot_standard [cytoplasm] → CoA [cytoplasm] + H+ [lysosome] + Heparan Sulfate, Degradation Product 20 [lysosome]

23. Alpha-N-acetylglucosaminidase, lysosomal (GLCNACASE4ly)
   H2O [lysosome] + Heparan Sulfate, Degradation Product 20 [lysosome] + 2.69967 prot_O54752 [cytoplasm] → N-Acetyl-D-Glucosamine [lysosome] + Idoa2S-Beta-1,4-GlcNac(3S)-Alpha-1,4-Glca-Beta-1,3-Gal-Beta-1,3-Gal-Beta-1,4-Xylose [lysosome]
   Genes: Naglu

24. Iduronate-2-sulfatase, lysosomal (S2TASE2ly)
   H2O [lysosome] + Idoa2S-Beta-1,4-GlcNac(3S)-Alpha-1,4-Glca-Beta-1,3-Gal-Beta-1,3-Gal-Beta-1,4-Xylose [lysosome] + 0.804456 prot_F6X9C5 [cytoplasm] → H+ [lysosome] + Idoa-Beta-1,4-GlcNac(3S)-Alpha-1,4-Glca-Beta-1,3-Gal-Beta-1,3-Gal-Beta-1,4-Xylose [lysosome] + Sulfate [lysosome]
   Genes: Ids

25. Alpha-L-iduronidase, lysosomal (IDOAASE3ly)
   H2O [lysosome] + Idoa-Beta-1,4-GlcNac(3S)-Alpha-1,4-Glca-Beta-1,3-Gal-Beta-1,3-Gal-Beta-1,4-Xylose [lysosome] + 23.8467 prot_P48441 [cytoplasm] → GlcNac(3S)-Alpha-1,4-Glca-Beta-1,3-Gal-Beta-1,3-Gal-Beta-1,4-Xylose [lysosome] + L-Iduronate [lysosome]
   Genes: Idua

26. N-acetylglucosamine-3-sulfatase, lysosomal (S3TASE3ly)
   H2O [lysosome] + GlcNac(3S)-Alpha-1,4-Glca-Beta-1,3-Gal-Beta-1,3-Gal-Beta-1,4-Xylose [lysosome] + 0.915963 prot_standard [cytoplasm] → H+ [lysosome] + GlcNac-Glca-(Gal)2-Xyl [lysosome] + Sulfate [lysosome]

27. Alpha-N-acetylglucosaminidase, lysosomal (GLCNACASE5ly)
   H2O [lysosome] + GlcNac-Glca-(Gal)2-Xyl [lysosome] + 2.69967 prot_O54752 [cytoplasm] → N-Acetyl-D-Glucosamine [lysosome] + Glca-Beta-1,3-Gal-Beta-1,3-Gal-Beta-1,4-Xylose [lysosome]
   Genes: Naglu

28. Degradation of proteoglycan linkage region, lysosomal (LINKDEG1ly)
   3 H2O [lysosome] + Glca-Beta-1,3-Gal-Beta-1,3-Gal-Beta-1,4-Xylose [lysosome] + 0.915963 prot_standard [cytoplasm] → 2 D-Galactose [lysosome] + D-Glucuronate [lysosome] + Aldehydo-D-Xylose [lysosome]

29. N-acetylglucosamine-3-sulfatase, lysosomal (reversible) (S3TASE3ly_REV)
   H+ [lysosome] + GlcNac-Glca-(Gal)2-Xyl [lysosome] + 0.915963 prot_standard [cytoplasm] + Sulfate [lysosome] → H2O [lysosome] + GlcNac(3S)-Alpha-1,4-Glca-Beta-1,3-Gal-Beta-1,3-Gal-Beta-1,4-Xylose [lysosome]

30. N-acetylglucosamine-3-sulfatase, lysosomal (reversible) (S3TASE2ly_REV)
   H+ [lysosome] + Heparan Sulfate, Degradation Product 18 [lysosome] + 0.915963 prot_standard [cytoplasm] + Sulfate [lysosome] → H2O [lysosome] + Heparan Sulfate, Degradation Product 17 [lysosome]

31. N-acetylglucosamine-6-sulfatase, lysosomal (reversible) (S6TASE1ly_REV)
   H+ [lysosome] + Heparan Sulfate, Degradation Product 1 [lysosome] + 0.292524 prot_A0A1W2P6W9 [cytoplasm] + Sulfate [lysosome] → H2O [lysosome] + Heparan Sulfate, Free Chain [lysosome]
   Genes: Gns

32. N-acetylglucosamine-6-sulfatase, lysosomal (reversible) (S6TASE2ly_REV)
   H+ [lysosome] + Heparan Sulfate, Degradation Product 6 [lysosome] + 0.292524 prot_A0A1W2P6W9 [cytoplasm] + Sulfate [lysosome] → H2O [lysosome] + Heparan Sulfate, Degradation Product 5 [lysosome]
   Genes: Gns

33. N-acetylglucosamine-6-sulfatase, lysosomal (reversible) (S6TASE3ly_REV)
   H+ [lysosome] + Heparan Sulfate, Degradation Product 12 [lysosome] + 0.292524 prot_A0A1W2P6W9 [cytoplasm] + Sulfate [lysosome] → H2O [lysosome] + Heparan Sulfate, Degradation Product 11 [lysosome]
   Genes: Gns

Genes: Gusb, Naglu, Sgsh, Idua, Ids, Gns